Transport, Inner Membrane in an organism or community that the file does not name
Subsystem of initial_model (xw685813-arch/ecixeh674), a genome-scale metabolic model of an organism or community that the file does not name. It holds 24 reactions and 31 genes.
The model file names no subsystems; reactions are grouped by the subsystem or pathway that their identifiers have in BiGG, VMH, KEGG or MetaCyc, so a group may be only a fragment of its pathway.

1. D-glucose transport via PEP:Pyr PTS
   D-Glucose [extracellular space] + Phosphoenolpyruvate [cytosol] => Pyruvate [cytosol] + D-glucose-6-phosphate [cytosol]
   Genes: (Y3.CDS.903 and Y3.CDS.1802) or Y3.CDS.905 or (Y3.CDS.1803 and Y3.CDS.707 and Y3.CDS.670 and Y3.CDS.902 and Y3.CDS.3285)

2. D-glucosamine transport via PEP:Pyr PTS
   Phosphoenolpyruvate [cytosol] + GLUM [extracellular space] <=> Pyruvate [cytosol] + D-Glucosamine phosphate [cytosol]
   Genes: Y3.CDS.903 and Y3.CDS.1802

3. D-fructose transport via PEP:Pyr PTS
   Phosphoenolpyruvate [cytosol] + D-Fructose [extracellular space] <=> Pyruvate [cytosol] + D-fructose-1-phosphate [cytosol]
   Genes: (Y3.CDS.903 and Y3.CDS.1802) or Y3.CDS.2408 or Y3.CDS.2408 or Y3.CDS.2408

4. mannitol transport via PEP:Pyr PTS
   Phosphoenolpyruvate [cytosol] + D-Mannitol [extracellular space] <=> Pyruvate [cytosol] + D-mannitol-1-phosphate [cytosol]
   Genes: (Y3.CDS.903 and Y3.CDS.1802) or Y3.CDS.3281 or Y3.CDS.3283 or Y3.CDS.3281

5. maltose transport via PEP:Pyr PTS
   Phosphoenolpyruvate [cytosol] + Maltose [extracellular space] <=> Pyruvate [cytosol] + maltose-6-phosphate [cytosol]
   Genes: Y3.CDS.903 and Y3.CDS.1802

6. Galactitol transport via PEP:Pyr PTS
   Phosphoenolpyruvate [cytosol] + Dulcose [extracellular space] <=> Pyruvate [cytosol] + Galactitol 1-phosphate [cytosol]
   Genes: Y3.CDS.903 and Y3.CDS.1802

7. N-Acetyl-D-glucosamine transport via PEP:Pyr PTS
   Phosphoenolpyruvate [cytosol] + N-Acetyl-D-glucosamine [extracellular space] <=> Pyruvate [cytosol] + N-Acetyl-D-glucosamine 6-phosphate [cytosol]
   Genes: Y3.CDS.903 and Y3.CDS.1802

8. arbutin transport via PEP:Pyr PTS
   Phosphoenolpyruvate [cytosol] + Ursin [extracellular space] <=> Pyruvate [cytosol] + Arbutin-6P [cytosol]
   Genes: Y3.CDS.903 and Y3.CDS.1802

9. Fructose transport via PEP:Pyr PTS (f6p generating) (periplasm)
   Phosphoenolpyruvate [cytosol] + D-Fructose [extracellular space] <=> Pyruvate [cytosol] + D-fructose-6-phosphate [cytosol]
   Genes: Y3.CDS.1019 or Y3.CDS.1017 or Y3.CDS.1018 or Y3.CDS.1020

10. D-sorbitol transport via PEP:Pyr PTS (periplasm)
   Phosphoenolpyruvate [cytosol] + Sorbitol [extracellular space] <=> Pyruvate [cytosol] + Sorbitol 6-phosphate [cytosol]
   Genes: (Y3.CDS.903 and Y3.CDS.1802) or (Y3.CDS.705 and Y3.CDS.704) or Y3.CDS.703 or (Y3.CDS.705 and Y3.CDS.704)

11. trehalose transport via PEP:Pyr PTS
   Phosphoenolpyruvate [cytosol] + TRHL [extracellular space] <=> Pyruvate [cytosol] + Trehalose 6-phosphate [cytosol]
   Genes: Y3.CDS.903 and Y3.CDS.1802

12. nonpolar-amino-acid-transporting ATPase, EC 3.6.3.22
   H2O [cytosol] + ATP [cytosol] + L-Methionine [extracellular space] => ADP [cytosol] + Phosphate [cytosol] + L-Methionine [cytosol] + H+ [cytosol]
   Genes: (Y3.CDS.2096 and Y3.CDS.2099) or Y3.CDS.2097

13. D-methionine transport via ABC system, EC 7.4.2.j
   H2O [cytosol] + ATP [cytosol] + D-Methionine [extracellular space] => ADP [cytosol] + Phosphate [cytosol] + H+ [cytosol] + D-Methionine [cytosol]
   Genes: Y3.CDS.2096 and Y3.CDS.2099

14. putrescine transport via ABC system, EC 3.6.3.31
   H2O [cytosol] + ATP [cytosol] + Putrescine [extracellular space] => ADP [cytosol] + Phosphate [cytosol] + H+ [cytosol] + Putrescine [cytosol]
   Genes: Y3.CDS.693 or (Y3.CDS.2670 and Y3.CDS.691) or Y3.CDS.693 or Y3.CDS.692

15. ATP phosphohydrolase (disaccharide-importing), EC 3.6.3.18
   H2O [cytosol] + ATP [cytosol] + Amylotriose [extracellular space] => ADP [cytosol] + Phosphate [cytosol] + H+ [cytosol] + Amylotriose [cytosol]
   Genes: Y3.CDS.2889

16. Adenosylcobalamin transport via ABC system (periplasm), EC 3.6.3.33
   H2O [cytosol] + ATP [cytosol] + Calomide [extracellular space] => ADP [cytosol] + Phosphate [cytosol] + H+ [cytosol] + Calomide [cytosol]
   Genes: Y3.CDS.2772 and Y3.CDS.1227 and Y3.CDS.1060 and Y3.CDS.1242 and Y3.CDS.1235

17. L-valine transport in via proton symport
   L-Valine [extracellular space] + H+ [extracellular space] <=> L-Valine [cytosol] + H+ [cytosol]

18. THRt2
   H+ [extracellular space] + L-Threonine [extracellular space] <=> H+ [cytosol] + L-Threonine [cytosol]

19. PHEt6, EC 2.A.3.1.-
   H+ [extracellular space] + L-Phenylalanine [extracellular space] <=> H+ [cytosol] + L-Phenylalanine [cytosol]

20. L-alanine transport in via proton symport
   L-Alanine [extracellular space] + H+ [extracellular space] <=> H+ [cytosol] + L-Alanine [cytosol]

21. L-tryptophan transport in via proton symport, EC 2.A.3.1.-
   L-Tryptophan [extracellular space] + H+ [extracellular space] <=> L-Tryptophan [cytosol] + H+ [cytosol]

22. SERt2, EC 2.A.42.-.-
   L-Serine [extracellular space] + H+ [extracellular space] <=> H+ [cytosol] + L-Serine [cytosol]

23. Branched chain amino acid:H+ symporter (Isoleucine)
   H+ [extracellular space] + L-Isoleucine [extracellular space] <=> H+ [cytosol] + L-Isoleucine [cytosol]

24. 1,2 diacylglycerol transport via flipping (periplasm to cytoplasm, n-C18:0)
   1,2-Diacyl-sn-glycerol dioctadecanoyl [extracellular space] => 1,2-Diacyl-sn-glycerol dioctadecanoyl [cytosol]

Genes: Y3.CDS.903, Y3.CDS.1802, Y3.CDS.905, Y3.CDS.1803, Y3.CDS.707, Y3.CDS.670, Y3.CDS.902, Y3.CDS.3285, Y3.CDS.2408, Y3.CDS.3281, Y3.CDS.3283, Y3.CDS.2096, Y3.CDS.2099, Y3.CDS.2097, Y3.CDS.693, Y3.CDS.2670, Y3.CDS.691, Y3.CDS.692, Y3.CDS.1019, Y3.CDS.1017, Y3.CDS.1018, Y3.CDS.1020, Y3.CDS.2889, Y3.CDS.705, Y3.CDS.704, Y3.CDS.703, Y3.CDS.2772, Y3.CDS.1227, Y3.CDS.1060, Y3.CDS.1242, Y3.CDS.1235